C5-Branched dibasic acid metabolism in Geobacter sulfurreducens (strain ATCC 51573 / DSM 12127 / PCA)
Subsystem of Path2Models BMID000000140562, a genome-scale metabolic model of Geobacter sulfurreducens (strain ATCC 51573 / DSM 12127 / PCA). It holds 5 reactions and 9 genes.
The model assigns no subsystems; reactions are grouped by the KEGG pathway of their KEGG reaction, so a group may be only a fragment of its pathway. Arrows are two-way because the pipeline did not curate directions.

1. R03898 (MNXR15483_i), EC 4.2.1.35
   H2O + citraconate(2-) <=> D-erythro-3-methylmalate(2-)  (intracellular)
   Genes: GSU1902 or GSU1903

2. (2R,3S)-3-methylmalate:NAD+ oxidoreductase (MNXR14719_i), EC 1.1.1.85, 1.1.1.n5
   NADH(2-) + CO(2) + 2-oxobutanoate <=> D-erythro-3-methylmalate(2-) + NAD(+)  (intracellular)
   Genes: GSU2879

3. (R)-2-Methylmalate hydro-lyase (MNXR7636_i), EC 4.2.1.35
   H2O + citraconate(2-) <=> D-citramalate(2-)  (intracellular)
   Genes: GSU1902 or GSU1903

4. pyruvate:pyruvate acetaldehydetransferase (decarboxylating) (MNXR392_i), EC 2.2.1.6, 4.1.3.18
   H(+) + 2 pyruvate <=> CO(2) + 2-acetyllactate  (intracellular)
   Genes: GSU1910 or GSU1911 or MetaCyc_GH27_1940_MONOMER or MetaCyc_GH27_1941_MONOMER

5. Itaconate:CoA ligase (ADP-forming) (MNXR3139_i), EC 6.2.1.5
   CoA + itaconate(2-) + ATP <=> itaconyl-CoA(5-) + ADP + phosphate  (intracellular)
   Genes: GSU1058 or GSU1059